One subsystem of 1897012.0 (lanl/friendlyNets), a genome-scale metabolic model of Oscillibacter sp. CAG:241_62_21: 9 reactions and 7 genes.
The model file names no subsystems; reactions are grouped by the subsystem or pathway that their identifiers have in BiGG, VMH, KEGG or MetaCyc, so a group may be only a fragment of its pathway.

1. Methylthioadenosine methylthioribohydrolase, EC 3.2.2.16, 3.2.2.9
   5-Methylthioadenosine + H2O ⇌ Adenine + 5-Methylthio-D-ribose  (cytosol)
   Genes: OLA52523.1 and OLA52523.1

2. S-Adenosyl-L-homocysteine homocysteinylribohydrolase, EC 3.2.2.9
   S-Adenosyl-homocysteine + H2O ⇌ Adenine + S-Ribosylhomocysteine  (cytosol)
   Genes: OLA52523.1

3. O3-acetyl-L-serine:hydrogen-sulfide 2-amino-2-carboxyethyltransferase, EC 2.5.1.47, 2.5.1.65
   H2S + O-Acetyl-L-serine → Acetate + L-Cysteine  (cytosol)
   Genes: OLA51560.1 or OLA49017.1

4. L-Cysteine:2-oxoglutarate aminotransferase, EC 2.6.1.1, 2.6.1.3
   2-Oxoglutarate + L-Cysteine ⇌ Mercaptopyruvate + L-Glutamate  (cytosol)
   Genes: OLA50105.1 or OLA50556.1

5. 3-Mercaptopyruvate:cyanide sulfurtransferase, EC 2.8.1.2
   Sulfite + Mercaptopyruvate → Pyruvate + H2S2O3  (cytosol)

6. L-cysteine:2-oxoglutarate aminotransferase, EC 2.6.1.1
   2-Oxoglutarate + L-Cysteine → D-Glutamate + Mercaptopyruvate  (cytosol)

7. S-Adenosyl-L-homocysteine hydrolase, EC 3.3.1.1
   H2O + S-Adenosyl-homocysteine ⇌ Homocysteine + Adenosine  (cytosol)
   Genes: OLA49298.1

8. 5-Methyltetrahydrofolate:L-homocysteine S-methyltransferase, EC 2.1.1.13
   Homocysteine + 5-Methyltetrahydrofolate → L-Methionine + Tetrahydrofolate  (cytosol)

9. ATP:L-methionine S-adenosyltransferase, EC 2.5.1.6
   L-Methionine + H2O + ATP → S-Adenosyl-L-methionine + Phosphate + PPi + H+  (cytosol)
   Genes: OLA50463.1

Subsystem: Cysteine and methionine metabolism